Pathway: Ether lipid metabolism - Pantoea ananatis AJ13355
KEGG pathway paj00565
Organism: Pantoea ananatis AJ13355 (Prokaryotes > Bacteria > Enterobacteria > Pantoea)
Genes are placed on KEGG's reference pathway by orthology. The organism may not use every step.
Class: Metabolism > Lipid metabolism

Reactions
  O-1-Alk-1-enyl-2-acyl-sn-glycero-3-phosphoethanolamine => 1-(1-Alkenyl)-sn-glycero-3-phosphoethanolamine. O-1-Alk-1-enyl-2-acyl-sn-glycero-3-phosphoethanolamine + H2O <=> 1-(1-Alkenyl)-sn-glycero-3-phosphoethanolamine + Carboxylate (R07379, EC 3.1.1.4). Catalysed by phospholipase A1/A2: pldA (PAJ_3336).
  1-Radyl-2-acyl-sn-glycero-3-phosphocholine => 1-Organyl-2-lyso-sn-glycero-3-phosphocholine. 1-Radyl-2-acyl-sn-glycero-3-phosphocholine + H2O <=> 1-Organyl-2-lyso-sn-glycero-3-phosphocholine + Carboxylate (R07387, EC 3.1.1.4). Catalysed by phospholipase A1/A2: pldA.
